786_O_Zielinski_2017_core (PhysiCelldFBA/dfba_sbml_models), a genome-scale metabolic model of Homo sapiens: subsystems with one or two reactions
The model file names no subsystems; reactions are grouped by the subsystem or pathway that their identifiers have in BiGG, VMH, KEGG or MetaCyc, so a group may be only a fragment of its pathway.

- ATP + H2O → ADP + H+ + Phosphate in the cytosol. atp demand, no gene assigned.
Subsystem: Exchange/demand reaction

- Acetoacetate + ATP + CoA → Acetoacetyl-CoA + AMP + Diphosphate in the cytosol. Acetoacetyl-CoA:acetate CoA-transferase (EC 6.2.1.16), encoded by AACS.
Subsystem: Propanoate metabolism

- Acetyl-CoA + ATP + Bicarbonate → ADP + H+ + Malonyl-CoA + Phosphate in the cytosol. acetyl-CoA carboxylase (EC 6.4.1.2), encoded by ACACA or ACACA or ACACA or ACACA or ACACA or (ACACA and ACACB) or (ACACA and ACACB) or (ACACA and ACACB) or (ACACA and ACACB) or (ACACA and ACACB).
Subsystem: Membrane Lipid Metabolism

- 5-amino-1-(5-phospho-D-ribosyl)imidazole + CO2 ⇌ 5-amino-1-(5-phospho-D-ribosyl)imidazole-4-carboxylate + H+ in the cytosol. phosphoribosylaminoimidazole carboxylase (EC 4.1.1.21), encoded by PAICS.
Subsystem: IMP Biosynthesis

- O-Acetylcarnitine + CoA ⇌ Acetyl-CoA + L-Carnitine in the mitochondrion. carnitine O-aceyltransferase, mitochondrial (EC 2.3.1.7), encoded by CRAT.
Subsystem: Fatty Acid Metabolism

- 7,8-Dihydrofolate + H+ + NADH ⇌ NAD+ + 5,6,7,8-Tetrahydrofolate in the cytosol. dihydrofolate reductase (EC 1.5.1.3), encoded by DHFR.
Subsystem: Cofactor and Prosthetic Group Biosynthesis

- (S)-Dihydroorotate [cytosol] + Ubiquinone-10 [mitochondrion] → Orotate [cytosol] + Ubiquinol-10 [mitochondrion]. dihydoorotic acid dehydrogenase (quinone10), encoded by DHODH.
Subsystem: Pyrimidine Biosynthesis

- Tetrahydrobiopterin-4a-carbinolamine → 6,7-Dihydrobiopterin + H2O in the cytosol. Tetrahydrobiopterin-4a-carbinolamine dehydratase, encoded by PCBD1 or PCBD1.
- 6,7-Dihydrobiopterin + H+ + NADH → NAD+ + Tetrahydrobiopterin in the cytosol. 6,7-dihydropteridine reductase (EC 1.5.1.34), encoded by QDPR.
Subsystem: Tetrahydrobiopterin

- Electron transfer flavoprotein oxidized + FADH2 → Electron transfer flavoprotein reduced + FAD in the mitochondrion. electron transfer flavoprotein, encoded by (ETFA and ETFB) or (ETFA and ETFB).
- Electron transfer flavoprotein reduced + Ubiquinone-10 → Electron transfer flavoprotein oxidized + Ubiquinol-10 in the mitochondrion. Electron transfer flavoprotein-ubiquinone oxidoreductase, encoded by ETFDH.
Subsystem: Fatty acid oxidation

- ATP + CoA + Hexadecanoate (n-C16:0) → AMP + Palmitoyl-CoA (n-C16:0CoA) + Diphosphate in the cytosol. C160 fatty acid activation, encoded by ACSL5 or ACSL1 or 22305 or 22305 or ACSL3 or ACSL3.
Subsystem: Fatty acid synthesis

- ATP + CoA + Hexadecenoate (n-C16:1) ⇌ AMP + Hexadecenoyl-CoA (n-C16:1CoA) + Diphosphate in the cytosol. fatty-acid--CoA ligase (hexadecenoate), encoded by ACSL1.
Subsystem: Fatty acid activation

- Formate + NAD+ → CO2 + NADH in the cytosol. formate dehydrogenase (EC 1.2.1.2), encoded by ALDH1L1.
Subsystem: Methane metabolism

- L-Glutamate 5-semialdehyde ⇌ 1-Pyrroline-5-carboxylate + H+ + H2O in the mitochondrion. L-glutamate 5-semialdehyde dehydratase, reversible, mitochondrial, no gene assigned.
Subsystem: Proline Metabolism

- D-Glucose 1-phosphate + H+ + UTP → Diphosphate + UDPglucose in the cytosol. UTP-glucose-1-phosphate uridylyltransferase, encoded by UGP2 or UGP2 or UGP2.
Subsystem: Galactose metabolism

- CO2 + H2O ⇌ H+ + Bicarbonate in the cytosol. Carboxylic acid dissociation, encoded by CA3 or CA12 or CA13 or CA4 or CA7 or CA14 or CA7 or CA12 or CA1 or CA9 or CA2.
Subsystem: Nitrogen metabolism

- L-Malate + NADP+ → CO2 + NADPH + Pyruvate in the cytosol. malic enzyme (NADP) (EC 1.1.1.40), encoded by ME1.
- H2O + Diphosphate → H+ + 2 Phosphate in the cytosol. inorganic diphosphatase (EC 3.6.1.1), encoded by PPA1.
Subsystem: Anaplerotic Reactions

- L-Malate + NADP+ → CO2 + NADPH + Pyruvate in the mitochondrion. malic enzyme (NADP), mitochondrial (EC 1.1.1.40), encoded by ME2 or ME3.
- ATP + Bicarbonate + Pyruvate → ADP + H+ + Oxaloacetate + Phosphate in the mitochondrion. pyruvate carboxylase (EC 6.4.1.1), encoded by PC or PC.
Subsystem: Pyruvate metabolism

- H2O + 1D-myo-Inositol 1-phosphate → myo-Inositol + Phosphate in the cytosol. myo-inositol 1-phosphatase (EC 3.1.3.25), encoded by IMPA1 or IMPA2.
Subsystem: Cell Envelope Biosynthesis

- D-Glucose 6-phosphate → 1D-myo-Inositol 1-phosphate in the cytosol. myo-Inositol-1-phosphate synthase (EC 5.5.1.4), encoded by ISYNA1.
Subsystem: Inositol phosphate metabolism

- dUDP + H2O → dUMP + H+ + Phosphate in the cytosol. nucleoside-diphosphatase (dUDP) (EC 3.6.1.23), encoded by DTYMK.
- ATP + GDP ⇌ ADP + GTP in the mitochondrion. nucleoside-diphosphate kinase (ATP:GDP), mitochondrial (EC 2.7.4.6), encoded by NME4.
Subsystem: Nucleotides

- D-Glucose 1-phosphate ⇌ D-Glucose 6-phosphate in the cytosol. phosphoglucomutase (EC 5.4.2.2, 5.4.2.5, 5.4.2.8), encoded by PGM1 or PGM2.
Subsystem: Alternate Carbon Metabolism

- O2 + L-Phenylalanine + Tetrahydrobiopterin → Tetrahydrobiopterin-4a-carbinolamine + L-Tyrosine in the cytosol. L-Phenylalanine,tetrahydrobiopterin:oxygen oxidoreductase (4-hydroxylating), encoded by PAH.
Subsystem: Tyr, Phe, Trp Biosynthesis

- Phosphate [cytosol] ⇌ Phosphate [peroxisome]. Phosphate transporter, peroxisome, no gene assigned.
Subsystem: Transport, Glycosomal

- 5-amino-1-(5-phospho-D-ribosyl)imidazole-4-carboxylate + L-Aspartate + ATP ⇌ (S)-2-[5-Amino-1-(5-phospho-D-ribosyl)imidazole-4-carboxamido]succinate + ADP + H+ + Phosphate in the cytosol. phosphoribosylaminoimidazolesuccinocarboxamide synthase, encoded by PAICS.
Subsystem: Purine synthesis

- ATP + alpha-D-Ribose 5-phosphate ⇌ AMP + H+ + 5-Phospho-alpha-D-ribose 1-diphosphate in the cytosol. phosphoribosylpyrophosphate synthetase (EC 2.7.6.1), encoded by PRPS1 or PRPS2 or PRPS1L1 or PRPS1L1.
Subsystem: Histidine metabolism

- 2-Oxoglutarate + L-Tyrosine ⇌ 3-(4-Hydroxyphenyl)pyruvate + L-Glutamate in the cytosol. tyrosine transaminase (EC 2.6.1.1, 2.6.1.5, 2.6.1.57), encoded by GOT1.
Subsystem: Tyrosine, Tryptophan, and Phenylalanine Metabolism

- FADH2 [cytosol] ⇌ FADH2 [mitochondrion]. FADH2 transport, mitochondria, no gene assigned.
- FAD [cytosol] ⇌ FAD [mitochondrion]. FAD transport by free diffusion, mitochondria, no gene assigned.
Subsystem: Transport, mitochondria

- ATP + H2O → ADP + H+ + Phosphate in the cytosol. ATP maintenance requirement (EC 3.6.1.15, 3.6.1.3, 3.6.1.5), no gene assigned.
Subsystem: Biomass and maintenance functions